Pentose and glucuronate interconversions in Fusobacterium necrophorum (metagenomic species pangenome msp_0574c)
Subsystem of Gut microbiome atlas model msp_0574c, a genome-scale metabolic model of Fusobacterium necrophorum (metagenomic species pangenome msp_0574c). It holds 5 reactions.
The model file names no subsystems; reactions are grouped by the subsystem or pathway that their identifiers have in BiGG, VMH, KEGG or MetaCyc, so a group may be only a fragment of its pathway.

reaction | equation | compartment | EC | gene rule | PMID
UTP:alpha-D-glucose-1-phosphate uridylyltransferase | UTP + Glucose-1-phosphate <-> PPi + UDP-glucose | cytosol | 2.7.7.9 | - | -
D-Mannonate:NAD+ 5-oxidoreductase | NAD + D-Mannonate <-> NADH + H+ + D-Fructuronate | cytosol | 1.1.1.57 | - | -
D-Altronate:NAD+ 3-oxidoreductase | NAD + D-Altronate <-> NADH + H+ + D-Tagaturonate | cytosol | 1.1.1.58 | - | -
L-ribulose-5-phosphate 4-epimerase | L-ribulose-5-phosphate <-> D-Xylulose5-phosphate | cytosol | 5.1.3.4 | - | -
rxn05122 | H2O + Digalacturonate -> 2 D-Galacturonate | cytosol | 3.2.1.67 | - | -